Glycine, serine and threonine metabolism in Staphylococcus capitis
Subsystem of 29388.0 (lanl/friendlyNets), a genome-scale metabolic model of Staphylococcus capitis. It holds 25 reactions and 28 genes.
The model file names no subsystems; reactions are grouped by the subsystem or pathway that their identifiers have in BiGG, VMH, KEGG or MetaCyc, so a group may be only a fragment of its pathway.

reaction | equation | compartment | EC | gene rule | PMID
ATP:L-aspartate 4-phosphotransferase | ATP + L-Aspartate <-> 4-Phospho-L-aspartate + ADP | cytosol | 2.7.2.4 | WP_064262592.1 | -
L-Aspartate-4-semialdehyde:NADP+ oxidoreductase (phosphorylating) | NADPH + H+ + 4-Phospho-L-aspartate -> NADP + Phosphate + L-Aspartate4-semialdehyde | cytosol | 1.2.1.11 | WP_002453215.1 | -
ATP:(R)-glycerate 3-phosphotransferase | Glycerate + ATP -> 3-Phosphoglycerate + ADP + H+ | cytosol | 2.7.1.31 | WP_002453937.1 or WP_002452732.1 | -
3-Phospho-D-glycerate:NAD+ 2-oxidoreductase | NAD + 3-Phosphoglycerate <-> 3-Phosphonooxypyruvate + NADH + H+ | cytosol | 1.1.1.95 | WP_016898236.1 | -
3-Phosphoserine:2-oxoglutarate aminotransferase | 2-Oxoglutarate + phosphoserine <-> L-Glutamate + 3-Phosphonooxypyruvate | cytosol | 2.6.1.52 | WP_002453452.1 | -
L-threonine ammonia-lyase (2-oxobutanoate-forming) | L-Threonine -> 2-Oxobutyrate + NH3 | cytosol | 4.3.1.19 | WP_267263553.1 | -
D-Glycerate:NADP+ 2-oxidoreductase | NADP + Glycerate <-> Hydroxypyruvate + NADPH + H+ | cytosol | 1.1.1.79, 1.1.1.81 | WP_002432697.1 or WP_002452815.1 | -
D-Glycerate:NAD+ 2-oxidoreductase | NAD + Glycerate <-> NADH + H+ + Hydroxypyruvate | cytosol | 1.1.1.26, 1.1.1.29, 1.1.1.81 | WP_002432697.1 or WP_002452815.1 | -
O-phospho-L-serine phosphohydrolase | phosphoserine + H2O -> Phosphate + L-Serine | cytosol | 3.1.3.3 | WP_016898237.1 | -
L-serine ammonia-lyase | L-Serine -> NH3 + Pyruvate | cytosol | 4.2.1.13, 4.3.1.17, 4.3.1.19 | WP_267263553.1 or (WP_002432599.1 and WP_016898583.1) | -
5,10-Methylenetetrahydrofolate:glycine hydroxymethyltransferase | H2O + Glycine + 5-10-Methylenetetrahydrofolate <-> Tetrahydrofolate + L-Serine | cytosol | 2.1.2.1 | WP_002453713.1 | -
L-serine hydro-lyase [adding 1-C-(indol-3-yl)glycerol 3-phosphate; L-tryptophan and glyceraldehyde-3-phosphate-forming] | L-Serine + Indoleglycerol phosphate -> H2O + L-Tryptophan + Glyceraldehyde3-phosphate | cytosol | 4.2.1.20 | WP_016898146.1 and WP_002453198.1 | -
L-serine hydro-lyase (adding homocysteine; L-cystathionine-forming) | L-Serine + Homocysteine <-> (2R)-2-azaniumyl-4-{[(2R)-2-azaniumyl-2-carboxylatoethyl]sulfanyl}butanoate + H2O | cytosol | 4.2.1.22 | WP_002454480.1 | -
CYSTAGLY-RXN | H2O + (2R)-2-azaniumyl-4-{[(2R)-2-azaniumyl-2-carboxylatoethyl]sulfanyl}butanoate -> NH3 + L-Cysteine + 2-Oxobutyrate | cytosol | - | - | -
S-aminomethyldihydrolipoylprotein:(6S)-tetrahydrofolate aminomethyltransferase (ammonia-forming) | Tetrahydrofolate + S-Aminomethyldihydrolipoylprotein -> Dihydrolipolprotein + NH3 + 5-10-Methylenetetrahydrofolate | cytosol | 2.1.2.10 | WP_002452795.1 and WP_016898186.1 | -
L-Threonine:NAD+ oxidoreductase | NAD + L-Threonine <-> L-2-Amino-acetoacetate + NADH + H+ | cytosol | 1.1.1.103 | WP_002452488.1 | -
L-cystathionine cysteine-lyase (deaminating; 2-oxobutanoate-forming) | H2O + Cystathionine -> NH3 + L-Cysteine + 2-Oxobutyrate | cytosol | 4.4.1.1 | WP_016898388.1 | -
L-threonine acetaldehyde-lyase (glycine-forming) | L-Threonine <-> Glycine + Acetaldehyde | cytosol | 4.1.2.5 | WP_002453143.1 | -
glycine:oxygen oxidoreductase (deaminating) | H2O + O2 + Glycine -> Glyoxalate + NH3 + H2O2 | cytosol | 1.4.3.19, 1.4.3.2, 1.4.3.3 | WP_002453989.1 | -
glycine:lipoylprotein oxidoreductase (decarboxylating and acceptor-aminomethylating) | Lipoylprotein + Glycine + H+ -> S-Aminomethyldihydrolipoylprotein + CO2 | cytosol | 1.4.4.2 | WP_002453327.1 or WP_002453328.1 | -
L-Allothreonine acetaldehyde-lyase | L-Allothreonine <-> Glycine + Acetaldehyde | cytosol | 4.1.2.48, 4.1.2.49, 4.1.2.5 | WP_002453143.1 | -
Acetyl-CoA:glycine C-acetyltransferase | Acetyl-CoA + Glycine -> CoA + L-2-Amino-acetoacetate | cytosol | 2.3.1.29 | WP_016898730.1 | -
choline dehydrogenase | NAD + Choline <-> NADH + H+ + Betaine aldehyde | cytosol | 1.1.1.1 | WP_002432573.1 or WP_064262729.1 | -
p-cumic alcohol:NAD+ oxidoreductase | Betaine aldehyde + H2O + NAD -> BET + NADH + 2 H+ | cytosol | 1.2.1.8 | WP_002454104.1 | -
p-Cumic alcohol:NADP+ oxidoreductase | H2O + NADP + Betaine aldehyde -> NADPH + 2 H+ + BET | cytosol | 1.2.1.8 | WP_002454104.1 | -